Cardiolipin Biosynthesis CL(16:0/22:6(4Z,7Z,10Z,13Z,16Z,19Z)/22:5(7Z,10Z,13Z,16Z,19Z)/22:6(4Z,7Z,10Z,13Z,16Z,19Z)) (SMP0027479, PW028356)

Organism: Homo sapiens
Category: Metabolic

Summary:
Cardiolipin (CL) is an important component of the inner mitochondrial membrane where it constitutes about 20% of the total lipid composition. It is essential for the optimal function of numerous enzymes that are involved in mitochondrial energy metabolism. (Wikipedia) Cardiolipin biosynthesis occurs mainly in the mitochondria, but there also exists an alternative synthesis route for CDP-diacylglycerol that takes place in the endoplasmic reticulum. This second route may supplement this pathway. All membrane-localized enzymes are coloured dark green in the image. First, dihydroxyacetone phosphate (or glycerone phosphate) from glycolysis is used by the cytosolic enzyme glycerol-3-phosphate dehydrogenase [NAD(+)] to synthesize sn-glycerol 3-phosphate. Second, the mitochondrial outer membrane enzyme glycerol-3-phosphate acyltransferase esterifies an acyl-group to the sn-1 position of sn-glycerol 3-phosphate to form 1-acyl-sn-glycerol 3-phosphate (lysophosphatidic acid or LPA). Third, the enzyme 1-acyl-sn-glycerol-3-phosphate acyltransferase converts LPA into phosphatidic acid (PA or 1,2-diacyl-sn-glycerol 3-phosphate) by esterifying an acyl-group to the sn-2 position of the glycerol backbone. PA is then transferred to the inner mitochondrial membrane to continue cardiolipin synthesis. Fourth, magnesium-dependent phosphatidate cytidylyltransferase catalyzes the conversion of PA into CDP-diacylglycerol. Fifth, CDP-diacylglycerol--glycerol-3-phosphate 3-phosphatidyltransferase synthesizes phosphatidylglycerophosphate (PGP). Sixth, phosphatidylglycerophosphatase and protein-tyrosine phosphatase dephosphorylates PGP to form phosphatidylglycerol (PG). Last, cardiolipin synthase catalyzes the synthesis of cardiolipin by transferring a phosphatidyl group from a second CDP-diacylglycerol to PG. It requires a divalent metal cation cofactor.

Steps:
1. NADH + Dihydroxyacetone phosphate + Hydrogen Ion => NAD + Glycerol 3-phosphate; enzyme: Glycerol-3-phosphate dehydrogenase [NAD(+)], cytoplasmic (GPD1)
2. Palmityl-CoA + Glycerol 3-phosphate => Coenzyme A + LPA(16:0/0:0); enzyme: Glycerol-3-phosphate acyltransferase 1, mitochondrial (GPAM)
3. Docosahexaenoyl-CoA + LPA(16:0/0:0) => Coenzyme A + PA(16:0/22:6(4Z,7Z,10Z,13Z,16Z,19Z)); enzyme: 1-acyl-sn-glycerol-3-phosphate acyltransferase epsilon (AGPAT5)
4. Cytidine triphosphate + PA(16:0/22:6(4Z,7Z,10Z,13Z,16Z,19Z)) => CDP-DG(16:0/22:6(4Z,7Z,10Z,13Z,16Z,19Z)) + Pyrophosphate; enzyme: Phosphatidate cytidylyltransferase 2 (CDS2); EC 2.7.7.41
5. CDP-DG(16:0/22:6(4Z,7Z,10Z,13Z,16Z,19Z)) + Glycerol 3-phosphate => Cytidine monophosphate + PGP(16:0/22:6(4Z,7Z,10Z,13Z,16Z,19Z)); enzyme: CDP-diacylglycerol--glycerol-3-phosphate 3-phosphatidyltransferase, mitochondrial (PGS1); EC 2.7.8.5
6. Water + PGP(16:0/22:6(4Z,7Z,10Z,13Z,16Z,19Z)) => PG(16:0/22:6(4Z,7Z,10Z,13Z,16Z,19Z)) + Phosphate; enzyme: Phosphatidylglycerophosphatase and protein-tyrosine phosphatase 1 (PTPMT1)
7. PG(16:0/22:6(4Z,7Z,10Z,13Z,16Z,19Z)) + CDP-DG(22:5(7Z,10Z,13Z,16Z,19Z)/22:6(4Z,7Z,10Z,13Z,16Z,19Z)) => Cytidine monophosphate + CL(16:0/22:6(4Z,7Z,10Z,13Z,16Z,19Z)/22:5(7Z,10Z,13Z,16Z,19Z)/22:6(4Z,7Z,10Z,13Z,16Z,19Z)); enzyme: Cardiolipin synthase (CRLS1)

Linked pathways:
Glycolysis via Dihydroxyacetone phosphate

Proteins:
Phosphatidate cytidylyltransferase 2 (CDS2, O95674); Cardiolipin synthase (CRLS1, Q9UJA2); CDP-diacylglycerol--glycerol-3-phosphate 3-phosphatidyltransferase, mitochondrial (PGS1, Q32NB8); Glycerol-3-phosphate acyltransferase 1, mitochondrial (GPAM, Q9HCL2); Glycerol-3-phosphate dehydrogenase [NAD(+)], cytoplasmic (GPD1, P21695); Phosphatidylglycerophosphatase and protein-tyrosine phosphatase 1 (PTPMT1, Q8WUK0); 1-acyl-sn-glycerol-3-phosphate acyltransferase epsilon (AGPAT5, Q9NUQ2)

Metabolites:
CDP-DG(16:0/22:6(4Z,7Z,10Z,13Z,16Z,19Z)); CDP-DG(22:5(7Z,10Z,13Z,16Z,19Z)/22:6(4Z,7Z,10Z,13Z,16Z,19Z)); CL(16:0/22:6(4Z,7Z,10Z,13Z,16Z,19Z)/22:5(7Z,10Z,13Z,16Z,19Z)/22:6(4Z,7Z,10Z,13Z,16Z,19Z)); Coenzyme A; Cytidine monophosphate; Cytidine triphosphate; Dihydroxyacetone phosphate; Docosahexaenoyl-CoA; Glycerol 3-phosphate; Hydrogen Ion; LPA(16:0/0:0); NAD; NADH; PA(16:0/22:6(4Z,7Z,10Z,13Z,16Z,19Z)); PG(16:0/22:6(4Z,7Z,10Z,13Z,16Z,19Z)); PGP(16:0/22:6(4Z,7Z,10Z,13Z,16Z,19Z)); Palmityl-CoA; Phosphate; Pyrophosphate; Water

References:
PMID 16678169, PMID 21173190, PMID 22409430, PMID 18238778, PMID 16460752, PMID 24549054, PMID 7772607, PMID 14702039, PMID 17974005